Pantothenate and CoA biosynthesis in Homo sapiens
Subsystem of blankName (saracardoso/Metabolic_Models), a genome-scale metabolic model of Homo sapiens. It holds 19 reactions and 15 genes.

- ATP + pantetheine -> ADP + H+ + phosphopantetheine in the mitochondria. MAR04715 (EC 2.7.1.33, 2.7.1.34), encoded by PANK3 or PANK2 or PANK1 or PANK4. PMID 13163064, 15105273, 15659606. KEGG R02971; MetaNetX MNXR95885. Closed in the default model.
- ATP + H+ + phosphopantetheine -> dephospho-CoA + PPi in the mitochondria. MAR04734 (EC 2.7.7.3), encoded by COASY. PMID 11923312, 11994049, 13163064, 15893380. KEGG R03035; MetaNetX MNXR95892.
- ATP + dephospho-CoA -> ADP + CoA + H+ in the mitochondria. MAR04058 (EC 2.7.1.24), encoded by COASY. PMID 11923312, 11994049, 13163064, 15893380. KEGG R00130; MetaNetX MNXR97762.
- (R)-4-phosphopantothenoyl-cysteine + ADP + H+ <-> ATP + N-pantothenoylcysteine in the mitochondria. MAR04731 (EC 2.7.1.33), encoded by PANK3 or PANK2 or PANK1 or PANK4. PMID 10625688, 13630913, 15105273, 15659606, 16040613. KEGG R04391; MetaNetX MNXR95866.
- (R)-4-phosphopantothenoyl-cysteine + H+ -> CO2 + phosphopantetheine in the mitochondria. MAR04733 (EC 4.1.1.36), encoded by PPCDC. PMID 11923312, 13630913, 15893380, 4459135, 6061681. Rhea 16794, 16793; KEGG R03269; MetaNetX MNXR103098.
- CoA + H2O -> dephospho-CoA + Pi in the lysosome. MAR07731 (EC 3.1.3.2), encoded by ACP2. MetaNetX MNXR101016. Closed in the default model.
- ATP + dephospho-CoA -> ADP + CoA + H+ in the cytosol. MAR03871 (EC 2.7.1.24), encoded by COASY. PMID 11923312, 11994049, 13163064, 15893380. KEGG R00130; MetaNetX MNXR97762.
- [ACP] + H2O -> apo-[ACP] + H+ + phosphopantetheine in the cytosol. MAR04498 (EC 3.1.4.14), no gene assigned. PMID 220505, 5671058. KEGG R01623; MetaNetX MNXR107094, MNXR95411. Closed in the default model.
- apo-[ACP] + CoA -> [ACP] + H+ + PAP in the cytosol. MAR04500 (EC 2.7.8.-), encoded by AASDHPPT. PMID 12815048, 4561013. KEGG R01625; MetaNetX MNXR107095, MNXR95403. Closed in the default model.
- ATP + H+ + phosphopantetheine <-> dephospho-CoA + PPi in the cytosol. MAR04727 (EC 2.7.7.3), encoded by COASY. PMID 11923312, 11994049, 13163064, 15893380. KEGG R03035; MetaNetX MNXR95892.
- dephospho-CoA + H2O -> AMP + 2 H+ + phosphopantetheine in the cytosol. MAR04732 (EC 3.6.1.9), encoded by ENPP3 or ENPP1. PMID 11579996, 11946484. KEGG R03036; MetaNetX MNXR97763. Closed in the default model.
- H2O + phosphopantetheine -> pantetheine + Pi in the cytosol. MAR08792, no gene assigned. KEGG R10748; MetaNetX MNXR102343. Closed in the default model.
- ATP + pantetheine -> ADP + H+ + phosphopantetheine in the cytosol. MAR04714 (EC 2.7.1.33, 2.7.1.34), encoded by PANK3 or PANK2 or PANK1 or PANK4. PMID 13163064, 15105273, 15659606. KEGG R02971; MetaNetX MNXR95885. Closed in the default model.
- H2O + pantetheine <-> cysteamine + pantothenate in the cytosol. MAR04717 (EC 3.5.1.92), encoded by VNN1 or VNN2. PMID 13163064. KEGG R02973; MetaNetX MNXR103049.
- ATP + pantothenate -> ADP + D-4-phosphopantothenate + H+ in the cytosol. MAR04718 (EC 2.7.1.33), encoded by PANK3 or PANK2 or PANK1 or PANK4. PMID 10625688, 11923312, 13630913, 15105273, 15659606, 15893380, 16040613, 17242360, 2995137, 2999132, 4337331, 7084227. KEGG R03018; MetaNetX MNXR103050.
- CTP + cysteine + D-4-phosphopantothenate -> (R)-4-phosphopantothenoyl-cysteine + CMP + H+ + PPi in the cytosol. MAR04723 (EC 6.3.2.5), encoded by PPCS. PMID 11923312, 12906824, 15893380. KEGG R04231; MetaNetX MNXR103119.
- (R)-4-phosphopantothenoyl-cysteine + H+ -> CO2 + phosphopantetheine in the cytosol. MAR04725 (EC 4.1.1.36), encoded by PPCDC. PMID 11923312, 13630913, 15893380, 4459135, 6061681. Rhea 16794, 16793; KEGG R03269; MetaNetX MNXR103098.
- (R)-4-phosphopantothenoyl-cysteine + ADP + H+ <-> ATP + N-pantothenoylcysteine in the cytosol. MAR04730 (EC 2.7.1.33), encoded by PANK3 or PANK2 or PANK1 or PANK4. PMID 10625688, 13630913, 15105273, 15659606, 16040613. KEGG R04391; MetaNetX MNXR95866.
- H+ + N-pantothenoylcysteine -> CO2 + pantetheine in the cytosol. MAR04716 (EC 4.1.1.30), encoded by GCDH or SYCE2. PMID 13163064. KEGG R02972; MetaNetX MNXR103047.

Genes: COASY, AASDHPPT, PANK3, PANK2, PANK1, PANK4, GCDH, SYCE2, VNN1, VNN2, PPCS, PPCDC, ENPP3, ENPP1, ACP2